Citric acid cycle in Escherichia coli KTE210
Subsystem of AGORA2 Escherichia coli KTE210, a genome-scale metabolic model of Escherichia coli KTE210, version 2.01. It holds 26 reactions and 38 genes.

1. aconitase (half-reaction A, Citrate hydro-lyase), EC 4.2.1.3
   Citrate ⇌ cis-Aconitate + Water  (cytosol)
   Genes: A15U_RS19560 or (A15U_RS13485 and A15U_RS13485)

2. aconitase (half-reaction B, Isocitrate hydro-lyase), EC 4.2.1.3
   cis-Aconitate + Water ⇌ Isocitrate  (cytosol)
   Genes: A15U_RS19560 or (A15U_RS13485 and A15U_RS13485)

3. isocitrate dehydrogenase NAD irreversible
   Isocitrate + Nicotinamide adenine dinucleotide → 2-Oxoglutarate + Carbon dioxide + Nicotinamide adenine dinucleotide - reduced  (cytosol)

4. 2-oxoglutarate dehydrogenase, EC 1.2.4.2
   2-Oxoglutarate + proton + Thiamine diphosphate → 3-Carboxy-1-hydroxypropyl-ThPP + Carbon dioxide  (cytosol)
   Genes: 1181756.3.1244_11.peg or 1181756.3.1245_12.peg or 1181756.3.553_13.peg

5. 3-Carboxy-1-hydroxypropyl-ThPP:lipoamide, EC 1.2.4.2
   3-Carboxy-1-hydroxypropyl-ThPP + lipoamide ⇌ S-Succinyldihydrolipoamide + Thiamine diphosphate  (cytosol)
   Genes: 1181756.3.1244_11.peg or 1181756.3.1245_12.peg or 1181756.3.553_13.peg

6. Isocitrate Dehydrogenase (NADP), EC 1.1.1.42
   Isocitrate + Nicotinamide adenine dinucleotide phosphate → 2-Oxoglutarate + Carbon dioxide + Nicotinamide adenine dinucleotide phosphate - reduced  (cytosol)
   Genes: 1181756.3.1722_7.peg

7. Isocitrate lyase, EC 4.1.3.1
   Isocitrate → glyoxylate + Succinate  (cytosol)
   Genes: 1181756.3.49_41.peg

8. succinate dehydrogenase
   Flavin adenine dinucleotide oxidized + Succinate → Flavin adenine dinucleotide reduced + Fumarate  (cytosol)

9. fumarate reductase, EC 1.3.99.1
   Fumarate + Menaquinol 8 → Menaquinone 8 + Succinate  (cytosol)
   Genes: 1181756.3.216_26.peg or 1181756.3.217_24.peg

10. Malate dehydrogenase (menaquinone 8 as acceptor), EC 1.1.5.4
   L-malate + Menaquinone 8 → Menaquinol 8 + Oxaloacetate  (cytosol)
   Genes: 1181756.3.2767_40.peg

11. Malate Dehydrogenase, EC 1.1.1.299, 1.1.1.37
   L-malate + Nicotinamide adenine dinucleotide ⇌ proton + Nicotinamide adenine dinucleotide - reduced + Oxaloacetate  (cytosol)
   Genes: 1181756.3.1315_38.peg or 1181756.3.3795_38.peg

12. ITP oxaloacetate carboxy lyase adding ITP phosphoenolpyruvate forming, irreversible
   ITP(3-) + Oxaloacetate → Carbon dioxide + IDP(3-) + Phosphoenolpyruvate  (cytosol)
   Genes: A15U_RS02180

13. Oxaloacetate synthase, reversible, EC 2.3.3.1, 2.3.3.3, 4.1.3.7
   Citrate + Coenzyme A + proton ⇌ Acetyl-CoA + Water + Oxaloacetate  (cytosol)
   Genes: 1181756.3.1238.peg

14. phosphoenolpyruvate carboxykinase, EC 4.1.1.49
   ATP + Oxaloacetate → ADP + Carbon dioxide + Phosphoenolpyruvate  (cytosol)
   Genes: A15U_RS03400

15. succinate dehydrogenase (irreversible) (menaquinone8)
   Menaquinone 8 + Succinate → Fumarate + Menaquinol 8  (cytosol)
   Genes: 1181756.3.1240_29.peg or 1181756.3.1241_33.peg

16. fumarate reductase, EC 1.3.99.1
   2-Demethylmenaquinol 8 + Fumarate → 2-Demethylmenaquinone 8 + Succinate  (cytosol)
   Genes: 1181756.3.216_26.peg or 1181756.3.217_24.peg

17. succinate dehydrogenase (irreversible), EC 1.3.5.2
   Ubiquinone-8 + Succinate → Fumarate + Ubiquinol-8  (cytosol)
   Genes: 1181756.3.1240_29.peg or 1181756.3.1241_33.peg

18. fumarate reductase, EC 1.3.99.1
   Fumarate + Ubiquinol-8 → Ubiquinone-8 + Succinate  (cytosol)

19. succinyl-CoA synthetase (ADP-forming), EC 6.2.1.5
   ATP + Coenzyme A + Succinate ⇌ ADP + hydrogenphosphate + Succinyl-CoA  (cytosol)
   Genes: 1181756.3.1246_21.peg or 1181756.3.1247_20.peg

20. succinyl-CoA:enzyme N6-(dihydrolipoyl)lysine S-succinyltransferase, irreversible
   dihydrolipoamide + Succinyl-CoA → S-Succinyldihydrolipoamide + Coenzyme A  (cytosol)
   Genes: 1181756.3.1244_11.peg or 1181756.3.1245_12.peg or 1181756.3.553_13.peg

21. Fumarase, EC 4.2.1.2
   Fumarate + Water ⇌ L-malate  (cytosol)
   Genes: 1181756.3.167_34.peg or 1181756.3.202_36.peg or 1181756.3.2124_36.peg or 1181756.3.2125_34.peg

22. (S)-Malate:FAD oxidoreductase, irreversible
   Flavin adenine dinucleotide oxidized + L-malate → Flavin adenine dinucleotide reduced + Oxaloacetate  (cytosol)
   Genes: WP_000758074.1 or A15U_RS09025

23. Malate dehydrogenase (ubiquinone 8 as acceptor), EC 1.1.5.4
   L-malate + Ubiquinone-8 → Oxaloacetate + Ubiquinol-8  (cytosol)
   Genes: 1181756.3.2767_40.peg

24. malic enzyme (NAD), EC 1.1.1.38
   L-malate + Nicotinamide adenine dinucleotide → Carbon dioxide + Nicotinamide adenine dinucleotide - reduced + Pyruvate  (cytosol)
   Genes: WP_000433475.1 or A15U_RS12660

25. Citrate Lyase, EC 4.1.3.6
   Citrate → Acetate + Oxaloacetate  (cytosol)
   Genes: A15U_RS16795 or A15U_RS16800 or A15U_RS16790

26. succinate dehyrdogenase, EC 1.3.99.1
   Flavin adenine dinucleotide reduced + Ubiquinone-8 ⇌ Flavin adenine dinucleotide oxidized + Ubiquinol-8  (cytosol)
   Genes: ((A15U_RS16305 or A15U_RS21180) and (A15U_RS21175 or A15U_RS20920 or WP_000775540.1 or A15U_RS16310)) or A15U_RS16320 or A15U_RS16315